Acarbose and validamycin biosynthesis - Bacillus velezensis UCMB5113
KEGG pathway bamn00525
Organism: Bacillus velezensis UCMB5113 (Prokaryotes > Bacteria > Bacilli > Bacillus)
Projected from a reference pathway through KEGG orthologs, so not all of it need apply to this organism.
Class: Metabolism > Biosynthesis of other secondary metabolites

[Reactions]
- D-Glucose 1-phosphate => dTDP-glucose. dTTP + D-Glucose 1-phosphate <=> Diphosphate + dTDP-glucose (R02328, EC 2.7.7.24). Catalysed by glucose-1-phosphate thymidylyltransferase: spsI (BASU_3419).
- dTDP-glucose => dTDP-4-oxo-6-deoxy-D-glucose. dTDP-glucose <=> dTDP-4-oxo-6-deoxy-D-glucose + H2O (R06513, EC 4.2.1.46). Catalysed by dTDP-glucose 4,6-dehydratase: spsJ (BASU_3418).

[Compounds on the reference map, across all species]
D-Glucose 1-phosphate; dTDP-glucose; dTDP-4-amino-4,6-dideoxy-D-glucose; Acarbose; dTDP-4-oxo-6-deoxy-D-glucose; Validamycin A; 2-epi-5-epi-Valiolone; 2-epi-5-epi-Valiolone 7-phosphate; 5-epi-Valiolone 7-phosphate; 5-epi-Valiolone; 2-Keto-5-epi-valiolone; Valienone; Valienone 7-phosphate; Salbostatin; Cetoniacytone A; Validoxylamine A; alpha-D-Sedoheptulopyranose 7-phosphate; Acarbose 7IV-phosphate; 5-epi-Valiolol 7-phosphate; 1-epi-Valienol 7-phosphate; 1,7-Diphospho-1-epi-valienol; NDP-1-epi-valienol 7-phosphate; dTDP-acarviose-7-phosphate; 1-epi-Valienol 1-phosphate; NDP-1-epi-valienol; Salbostatin 6'-phosphate; Validamine 7-phosphate; Validone 7-phosphate; Validoxylamine A 7'-phosphate; 2-Amino-5-epi-valiolone; 2-Aminovalienone; Cetoniacytone B; Validamycin B; Valienol 1-phosphate; GDP-valienol; Valienol 7-phosphate

[Related pathways]
- Pentose phosphate pathway; Amino sugar and nucleotide sugar metabolism
